One subsystem of EMBL GEMs Actinomyces urogenitalis DSM 15434, a genome-scale metabolic model of Actinomyces urogenitalis DSM 15434: 4 reactions.
The model file names no subsystems; reactions are grouped by the subsystem or pathway that their identifiers have in BiGG, VMH, KEGG or MetaCyc, so a group may be only a fragment of its pathway.

reaction | equation | compartment | EC | gene rule | PMID
Galactosyltransferase LPS O antigen biosynthesis | Undecaprenyl phosphate + UDPgalactose -> UMP + Undecaprenyl-diphosphate-galactose | cytosol | - | - | -
Rhamnosyl transferase LPS O antigen biosynthesis | DTDP-L-rhamnose + Undecaprenyl-diphosphate-galactose -> DTDP + H+ + Undecaprenyl-diphosphate-galactose-rhamnose | cytosol | - | - | -
Mannosyl transferase LPS O antigen biosynthesis | GDP-D-mannose + Undecaprenyl-diphosphate-galactose-rhamnose -> GDP + H+ + Undecaprenyl-diphosphate-galactose-rhamnose-mannose | cytosol | - | - | -
Abequosyl transferase LPS O antigen biosynthesis | Undecaprenyl-diphosphate-galactose-rhamnose-mannose + CDP-abequose -> CDP + H+ + Undecaprenyl diphosphate galactose-rhamnose-mannose-abequose | cytosol | - | - | -

Subsystem: Lipopolysaccharide Biosynthesis / Recycling